Purine catabolism in Sarcina nov ERR1022316
Subsystem of AGORA2 Sarcina nov ERR1022316, a genome-scale metabolic model of Sarcina nov ERR1022316, version 2.01. It holds 10 reactions and 16 genes.

reaction | equation | compartment | EC | gene rule | PMID
5aizc decarboxylase | 5-amino-1-(5-phospho-D-ribosyl)imidazole-4-carboxylate + H+ -> 5-amino-1-(5-phospho-D-ribosyl)imidazole + CO2 | cytosol | 4.1.1.21 | (unknown gene and ERR1022316.contigs.RAST.CDS.1362) or ERR1022316.contigs.RAST.CDS.1362 | -
5-Nucleotidase (IMP) | H2O + IMP -> Inosine + phosphate | cytosol | 3.1.3.5, 3.1.3.99 | ERR1022316.contigs.RAST.CDS.1225 | -
Purine-Nucleoside Phosphorylase (Inosine) | Inosine + phosphate <-> Hypoxanthine + alpha-D-Ribose 1-phosphate | cytosol | 2.4.2.1, 2.4.2.15 | ERR1022316.contigs.RAST.CDS.284 or ERR1022316.contigs.RAST.CDS.1317 | -
Purine-Nucleoside Phosphorylase (Deoxyinosine) | Deoxyinosine + phosphate <-> 2-Deoxy-D-ribose 1-phosphate + Hypoxanthine | cytosol | 2.4.2.1, 2.4.2.4 | ERR1022316.contigs.RAST.CDS.284 or ERR1022316.contigs.RAST.CDS.1317 | -
Purine-Nucleoside Phosphorylase (Deoxyadenosine) | 2-deoxyadenosine + phosphate <-> 2-Deoxy-D-ribose 1-phosphate + Adenine | cytosol | 2.4.2.1 | ERR1022316.contigs.RAST.CDS.284 or ERR1022316.contigs.RAST.CDS.1317 | -
Purine-Nucleoside Phosphorylase (Deoxyguanosine) | Deoxyguanosine + phosphate <-> 2-Deoxy-D-ribose 1-phosphate + Guanine | cytosol | 2.4.2.1, 2.4.2.4 | ERR1022316.contigs.RAST.CDS.284 or ERR1022316.contigs.RAST.CDS.1317 | -
Guanine Deaminase | Guanine + H2O + H+ -> Ammonium + Xanthine | cytosol | 3.5.4.3 | ERR1022316.contigs.RAST.CDS.3446 | -
Xanthine phosphoribosyltransferase, reversible | Diphosphate + Xanthosine 5-phosphate <-> 5-Phospho-alpha-D-ribose 1-diphosphate + Xanthine | cytosol | 2.4.2.22, 2.4.2.8 | (ERR1022316.contigs.RAST.CDS.1272 or ERR1022316.contigs.RAST.CDS.1294) or ERR1022316.contigs.RAST.CDS.1572 | -
Xanthine:NAD+ Oxidoreductase | H2O + NAD+ + Xanthine -> H+ + NADH + Urate | cytosol | 1.17.1.4 | (ERR1022316.contigs.RAST.CDS.3444 or ERR1022316.contigs.RAST.CDS.2677 or ERR1022316.contigs.RAST.CDS.3447) and (ERR1022316.contigs.RAST.CDS.3443 or ERR1022316.contigs.RAST.CDS.3442 or ERR1022316.contigs.RAST.CDS.3449 or ERR1022316.contigs.RAST.CDS.2677) and (ERR1022316.contigs.RAST.CDS.3448 or ERR1022316.contigs.RAST.CDS.3445) | -
Purine-Nucleoside Phosphorylase (Guanosine) | Guanosine + phosphate <-> Guanine + alpha-D-Ribose 1-phosphate | cytosol | 2.4.2.1, 2.4.2.15 | ERR1022316.contigs.RAST.CDS.1317 or ERR1022316.contigs.RAST.CDS.284 | -

Genes: ERR1022316.contigs.RAST.CDS.1362, ERR1022316.contigs.RAST.CDS.3446, ERR1022316.contigs.RAST.CDS.1225, ERR1022316.contigs.RAST.CDS.284, ERR1022316.contigs.RAST.CDS.1317, ERR1022316.contigs.RAST.CDS.1272, ERR1022316.contigs.RAST.CDS.1294, ERR1022316.contigs.RAST.CDS.1572, ERR1022316.contigs.RAST.CDS.3444, ERR1022316.contigs.RAST.CDS.2677, ERR1022316.contigs.RAST.CDS.3447, ERR1022316.contigs.RAST.CDS.3443, ERR1022316.contigs.RAST.CDS.3442, ERR1022316.contigs.RAST.CDS.3449, ERR1022316.contigs.RAST.CDS.3448, ERR1022316.contigs.RAST.CDS.3445